Pyruvate metabolism in Lacticaseibacillus paracasei
Subsystem of Lactobacillus paracasei strain KL1 (Tjmoutinho/Lactobacillus), a genome-scale metabolic model of Lacticaseibacillus paracasei. It holds 11 reactions and 20 genes.
The model file names no subsystems; reactions are grouped by the subsystem or pathway that their identifiers have in BiGG, VMH, KEGG or MetaCyc, so a group may be only a fragment of its pathway.

reaction | equation | compartment | EC | gene rule | PMID
(R)-Lactate:ferricytochrome-c 2-oxidoreductase | 2 Cytochrome c3+ + D-Lactate <-> Pyruvate + 2 H+ + 2 Cytochrome c2+ | cytosol | 1.1.2.4 | 1597_._28_._peg_._2254 or 1597_._28_._peg_._262 | -
Pyruvate:oxygen 2-oxidoreductase (phosphorylating) | O2 + Phosphate + Pyruvate + H+ -> CO2 + H2O2 + Acetylphosphate | cytosol | 1.2.3.3 | 1597_._28_._peg_._276 or 1597_._28_._peg_._647 | -
(R)-Lactate:NAD+ oxidoreductase | NAD + D-Lactate <-> NADH + Pyruvate + H+ | cytosol | 1.1.1.28 | (1597_._28_._peg_._2254 or 1597_._28_._peg_._262) or (1597_._28_._peg_._2254 or 1597_._28_._peg_._262) | -
(S)-Lactate:ferricytochrome-c 2-oxidoreductase | 2 Cytochrome c3+ + L-Lactate <-> Pyruvate + 2 H+ + 2 Cytochrome c2+ | cytosol | 1.1.2.3 | 1597_._28_._peg_._1115 or 1597_._28_._peg_._1837 or 1597_._28_._peg_._2766 or 1597_._28_._peg_._2822 | -
ATP:pyruvate,phosphate phosphotransferase | ATP + Phosphate + Pyruvate <-> PPi + AMP + Phosphoenolpyruvate + 2 H+ | cytosol | 2.7.9.1 | 1597_._28_._peg_._6 | -
Acetyl-CoA:formate C-acetyltransferase | Acetyl-CoA + Formate <-> CoA + Pyruvate | cytosol | 2.3.1.54 | 1597_._28_._peg_._1024 or 1597_._28_._peg_._1022 | -
oxaloacetate carboxy-lyase (pyruvate-forming) | Oxaloacetate + H+ -> CO2 + Pyruvate | cytosol | 1.1.1.38, 1.1.1.40, 4.1.1.112 | 1597_._28_._peg_._515 or 1597_._28_._peg_._507 or 1597_._28_._peg_._508 or 1597_._28_._peg_._938 | -
(S)-lactaldehyde:NAD+ oxidoreductase | H2O + NAD + L-Lactaldehyde <-> NADH + 2 H+ + L-Lactate | cytosol | 1.2.1.-, 1.2.1.21, 1.2.1.22 | 1597_._28_._peg_._2948 | -
(S)-lactate acetaldehyde-lyase (formate-forming) | L-Lactate <-> Formate + Acetaldehyde | cytosol | 4.1.2.36 | 1597_._28_._peg_._2101 or 1597_._28_._peg_._2446 | -
(S)-malate:NAD+ oxidoreductase (decarboxylating) | NAD + L-Malate -> NADH + CO2 + Pyruvate | cytosol | 1.1.1.38, 1.1.1.39 | 1597_._28_._peg_._1714 | -
(S)-Malate:NADP+ oxidoreductase(oxaloacetate-decarboxylating) | NADP + L-Malate -> NADPH + CO2 + Pyruvate | cytosol | 1.1.1.40 | 1597_._28_._peg_._2499 | -